Citric Acid Cycle in an organism or community that the file does not name
Subsystem of lane122s000535_bin.1.p (franciscozorrilla/soil_auxo), a genome-scale metabolic model of an organism or community that the file does not name. It holds 5 reactions and 3 genes.
The model file names no subsystems; reactions are grouped by the subsystem or pathway that their identifiers have in BiGG, VMH, KEGG or MetaCyc, so a group may be only a fragment of its pathway.

reaction | equation | compartment | EC | gene rule | PMID
2-Oxogluterate dehydrogenase | 2-Oxoglutarate + CoA + NAD+ → CO2 + NADH + Succinyl-CoA | cytosol | 1.2.1.52, 1.2.4.2, 1.8.1.4, 2.3.1.61 | NODE_10_length_152775_cov_135_853921_63 | -
Malate dehydrogenase (ubiquinone 8 as acceptor) | L-Malate + Ubiquinone-8 → Oxaloacetate + Ubiquinol-8 | cytosol | - | NODE_1_length_442549_cov_146_536240_163 | -
Citrate synthase | Acetyl-CoA + H2O + Oxaloacetate → Citrate + CoA + H+ | cytosol | 2.3.3.1, 2.3.3.16, 2.3.3.3 | NODE_14_length_87805_cov_157_870247_62 | -
Malate dehydrogenase (menaquinone 8 as acceptor) | L-Malate + Menaquinone 8 → Menaquinol 8 + Oxaloacetate | cytosol | - | NODE_1_length_442549_cov_146_536240_163 | -
Fumarate reductase | 2-Demethylmenaquinol 8 + Fumarate → 2-Demethylmenaquinone 8 + Succinate | cytosol | 1.3.99.1 | - | -

Genes: NODE_10_length_152775_cov_135_853921_63, NODE_14_length_87805_cov_157_870247_62, NODE_1_length_442549_cov_146_536240_163